Pathway: D-Amino acid metabolism - Clostridium botulinum A2
KEGG pathway cby00470
Organism: Clostridium botulinum A2 (Prokaryotes > Bacteria > Clostridia > Clostridium)
Projected from a reference pathway through KEGG orthologs, so not all of it need apply to this organism.
Class: Metabolism > Metabolism of other amino acids

[Reactions]
- L-Alanine <=> D-Alanine (R00401, EC 5.1.1.1). Catalysed by alanine racemase: alr (CLM_1900), alr (CLM_3860).
- D-Alanine => D-Alanyl-D-alanine. ATP + 2 D-Alanine <=> ADP + Orthophosphate + D-Alanyl-D-alanine (R01150, EC 6.3.2.4). Catalysed by D-alanine-D-alanine ligase: ddlB (CLM_0535).
- D-Glutamine => D-Glutamate. D-Glutamine + H2O <=> D-Glutamate + Ammonia (R01579, EC 3.5.1.2). Catalysed by glutaminase: CLM_3173.
- D-Glutamate => UDP-N-acetylmuramoyl-L-alanyl-D-glutamate. ATP + UDP-N-acetylmuramoyl-L-alanine + D-Glutamate <=> ADP + Orthophosphate + UDP-N-acetylmuramoyl-L-alanyl-D-glutamate (R02783, EC 6.3.2.9). Catalysed by UDP-N-acetylmuramoylalanine--D-glutamate ligase: murD (CLM_4002).
- L-Glutamate <=> D-Glutamate (R00260, EC 5.1.1.3). Catalysed by glutamate racemase: murI (CLM_4055).
- L-Ornithine <=> D-Ornithine (R00672, EC 5.1.1.12). Catalysed by ornithine racemase: CLM_2191, CLM_2219.
- L-Proline <=> D-Proline (R01255, EC 5.1.1.4). Catalysed by proline racemase: CLM_2770.
- D-Proline => 5-Aminopentanoate. 5-Aminopentanoate <=> D-Proline (R02825, EC 1.21.4.1). Catalysed by D-proline reductase (dithiol) PrdA: prdA (CLM_2759), prdA (CLM_2776); D-proline reductase (dithiol) PrdB: prdB (CLM_2757), CLM_2774.
- LL-2,6-Diaminoheptanedioate <=> meso-2,6-Diaminoheptanedioate (R02735, EC 5.1.1.7). Catalysed by diaminopimelate epimerase: dapF (CLM_2129).
- meso-2,6-Diaminoheptanedioate => L-Lysine. meso-2,6-Diaminoheptanedioate <=> L-Lysine + CO2 (R00451, EC 4.1.1.20). Catalysed by diaminopimelate decarboxylase: lysA (CLM_3780).
